SRR9222129.asm1 (Gibbons-Lab/2021_microbiome_course_data): Cysteine Metabolism
Organism: an organism or community that the file does not name
16 reactions and 15 genes.
The model file names no subsystems; reactions are grouped by the subsystem or pathway that their identifiers have in BiGG, VMH, KEGG or MetaCyc, so a group may be only a fragment of its pathway.

- 3-Sulfino-L-alanine + 2-Oxoglutarate + H+ ⇌ 3-Sulfinopyruvate + L-Glutamate in the cytosol. 3-sulfino-alanine transaminase (irreversible) (EC 2.6.1.1), encoded by k141_48_31 or k141_80_52.
- Cys Gly + H2O → L-Cysteine + Glycine in the cytosol. Alanyl aminopeptidase (cys-gly) (EC 3.4.11.1, 3.4.11.2, 3.4.11.23, 3.4.13.-, 3.4.13.18), encoded by k141_3_17 or k141_3_291 or k141_78_58 or (k141_3_202 and k141_78_58).
- L-Cysteine + H2O → Hydrogen sulfide + Ammonium + Pyruvate in the cytosol. Cysteine Desulfhydrase (EC 4.4.1.1, 4.4.1.28, 4.4.1.8), encoded by k141_74_18 or k141_74_19 or k141_78_40.
- O-Acetyl-L-serine + Hydrogen sulfide → Acetate + L-Cysteine + H+ in the cytosol. Cysteine synthase (EC 2.5.1.47, 2.5.1.65), encoded by k141_74_5 or k141_78_40.
- L-Cysteine ⇌ L-Alanine + Sulfur in the cytosol. Cysteine desulfurase, encoded by k141_3_291.
- 2-Oxoglutarate + L-Cysteine → L-Glutamate + Mercaptopyruvate in the cytosol. Cysteine transaminase (EC 2.6.1.1, 2.6.1.3), encoded by k141_29_85 or k141_48_31 or k141_80_52.
- O-Acetyl-L-serine + Hydrogen sulfide → Acetate + L-Cysteine + H+ in the cytosol. Cysteine synthase (EC 2.5.1.47, 2.5.1.65), encoded by k141_74_5.
- 3-Sulfino-L-alanine + 2-Oxoglutarate + H+ → 3-Sulfinopyruvate + L-Glutamate in the cytosol. ASPA2, encoded by k141_80_52.
- ATP + GTP + H2O + Sulfate → Adenosine 5'-phosphosulfate + GDP + Phosphate + Diphosphate in the cytosol. Sulfate adenyltransferase (EC 2.7.7.4), encoded by k141_29_112.
- Adenosine 5'-phosphosulfate + ATP → ADP + H+ + 3'-Phosphoadenylyl sulfate in the cytosol. Adenylyl-sulfate kinase (EC 2.7.1.25), encoded by k141_29_112.
- 3'-Phosphoadenylyl sulfate + Reduced thioredoxin → 2 H+ + Adenosine 3',5'-bisphosphate + Sulfite + Oxidized thioredoxin in the cytosol. Phosphoadenylyl-sulfate reductase (thioredoxin) (EC 1.8.4.8), encoded by k141_77_48.
- H2O + Adenosine 3',5'-bisphosphate → AMP + Phosphate in the cytosol. 3',5'-bisphosphate nucleotidase (EC 3.1.3.7, 3.1.3.97), encoded by k141_78_50.
- Acetyl-CoA + L-Serine ⇌ O-Acetyl-L-serine + CoA in the cytosol. Serine O-acetyltransferase (EC 2.3.1.30), encoded by k141_72_31.
- O-Acetyl-L-serine + Reduced thioredoxin + Thiosulfate → Acetate + L-Cysteine + H+ + Sulfite + Oxidized thioredoxin in the cytosol. Cysteine synthase  Thiosulfate (EC 2.5.1.47, 2.5.1.49, 4.2.99.8), encoded by k141_74_5 or k141_78_40.
- O-Acetyl-L-serine + Thiosulfate → Acetate + S-Sulfo-L-cysteine in the cytosol. O-acetyl-L-serine sulfhydrylase (EC 2.5.1.47), encoded by k141_74_19 or k141_74_5.
- 2 Reduced glutathione + S-Sulfo-L-cysteine → L-Cysteine + Oxidized glutathione + H+ + Sulfite in the cytosol. S-sulfo-L-cysteine sulfite lyase, no gene assigned.